Gut microbiome atlas model msp_0501: beta-Alanine metabolism
Organism: Megasphaera elsdenii (metagenomic species pangenome msp_0501)
4 reactions.
The model file names no subsystems; reactions are grouped by the subsystem or pathway that their identifiers have in BiGG, VMH, KEGG or MetaCyc, so a group may be only a fragment of its pathway.

reaction | equation | compartment | EC | gene rule | PMID
rxn00653: beta-Aminopropion aldehyde:NAD+ oxidoreductase | H2O + NAD + 3-Aminopropanal => NADH + 2 H+ + beta-Alanine | cytosol | 1.2.1.3 | - | -
rxn00657: 3-Aminopropanoate:2-oxoglutarate aminotransferase | 2-Oxoglutarate + beta-Alanine <=> L-Glutamate + 3-Oxopropanoate | cytosol | 2.6.1.19, 2.6.1.55 | - | -
rxn01791: (R)-Pantoate:beta-alanine ligase (AMP-forming) | ATP + beta-Alanine + Pantoate => PPi + AMP + PAN | cytosol | 6.3.2.1 | - | -
rxn00673: Propanoyl-CoA:(acceptor) 2,3-oxidoreductase | Acrylyl-CoA + FADH2 => FAD + Propionyl-CoA | cytosol | 1.3.99.3 | - | -